propanoate fermentation to 2-methylbutanoate in an organism or community that the file does not name
Subsystem of C_beijerinckii_791 (DriesClose/Validation-PaRMMoSaHN), a genome-scale metabolic model of an organism or community that the file does not name. It holds 28 reactions and 16 genes.

- CoA + 3-Oxoadipyl-CoA -> Acetyl-CoA + Succinyl-CoA in the cytosol. Succinyl-CoA:acetyl-CoA C-acyltransferase (EC 2.3.1.9, 2.3.1.16), encoded by HFBJIN_02335 or HFBJIN_18645.
- Acetyl-CoA + Propionyl-CoA <-> CoA + 2-Methylacetoacetyl-CoA in the cytosol. acetyl-CoA:propanoyl-CoA 2-C-acetyltransferase (EC 2.3.1.9, 2.3.1.16), encoded by HFBJIN_02335 or HFBJIN_18645.
- NAD + 2-methyl-3-hydroxy-butyryl-CoA <-> H+ + NADH + 2-Methylacetoacetyl-CoA in the cytosol. (2S,3S)-3-hydroxy-2-methylbutanoyl-CoA:NAD+ oxidoreductase (EC 1.1.1.178), encoded by HFBJIN_17195.
- NAD + 3-Hydroxy-2-methyl-butyryl-CoA <-> 2 H+ + NADH + 2-Methylacetoacetyl-CoA in the cytosol. 3-hydroxy-2-methylbutyryl-CoA-dehydrogenase (EC 1.1.1.178), encoded by HFBJIN_17195.
- Acetyl-CoA + Propionate <-> Acetate + Propionyl-CoA in the cytosol. Acetyl-CoA:propanoate CoA-transferase (EC 2.8.3.1), encoded by HFBJIN_10585 or HFBJIN_17070 or HFBJIN_17395 or HFBJIN_19550 or HFBJIN_23095.
- Acetate + Lactoyl-CoA <-> H+ + L-Lactate + Acetyl-CoA in the cytosol. rxn03798 (EC 2.8.3.1), encoded by HFBJIN_10585 or HFBJIN_17070 or HFBJIN_17395 or HFBJIN_19550 or HFBJIN_23095.
- Acetyl-CoA + Butyryl-CoA <-> CoA + 3-Oxohexanoyl-CoA in the cytosol. butanoyl-CoA:acetyl-CoA C-butanoyltransferase (EC 2.3.1.9, 2.3.1.16), encoded by HFBJIN_02335 or HFBJIN_18645.
- Acetyl-CoA + Octanoyl-CoA <-> CoA + 3-Oxodecanoyl-CoA in the cytosol. Octanoyl-CoA:acetyl-CoA C-acyltransferase (EC 2.3.1.9, 2.3.1.16), encoded by HFBJIN_02335 or HFBJIN_18645.
- Acetyl-CoA + Myristoyl-CoA <-> CoA + 3-Oxopalmitoyl-CoA in the cytosol. myristoyl-CoA:acetylCoA C-myristoyltransferase (EC 2.3.1.9, 2.3.1.16), encoded by HFBJIN_02335 or HFBJIN_18645.
- Acetyl-CoA + Decanoyl-CoA <-> CoA + 3-Oxododecanoyl-CoA in the cytosol. Decanoyl-CoA:acetyl-CoA C-acyltransferase (EC 2.3.1.9, 2.3.1.16), encoded by HFBJIN_02335 or HFBJIN_18645.
- Acetyl-CoA + Hexanoyl-CoA <-> CoA + 3-Oxooctanoyl-CoA in the cytosol. Hexanoyl-CoA:acetyl-CoA C-acyltransferase (EC 2.3.1.9, 2.3.1.16), encoded by HFBJIN_02335 or HFBJIN_18645.
- CoA + Benzoyl acetyl-CoA <-> H+ + Acetyl-CoA + Benzoyl-CoA in the cytosol. rxn03796 (EC 2.3.1.9, 2.3.1.16), encoded by HFBJIN_02335 or HFBJIN_18645.
- Acetyl-CoA + Acyl-CoA <-> CoA + 3-Oxoacyl-CoA in the cytosol. Acyl-CoA:acetyl-CoA C-acyltransferase (EC 2.3.1.9, 2.3.1.16), encoded by HFBJIN_02335 or HFBJIN_18645.
- Acetyl-CoA + Lauroyl-CoA <-> CoA + 3-Oxotetradecanoyl-CoA in the cytosol. Lauroyl-CoA:acetyl-CoA C-acyltransferase (EC 2.3.1.9, 2.3.1.16), encoded by HFBJIN_02335 or HFBJIN_18645.
- Acetyl-CoA + OPC6-CoA <-> CoA + 3-Oxo-OPC8-CoA in the cytosol. rxn07681 (EC 2.3.1.9, 2.3.1.16), encoded by HFBJIN_02335 or HFBJIN_18645.
- Acetyl-CoA + OPC4-CoA <-> CoA + 3-Oxo-OPC6-CoA in the cytosol. rxn07685 (EC 2.3.1.9, 2.3.1.16), encoded by HFBJIN_02335 or HFBJIN_18645.
- Acetyl-CoA + (+)-7-Isojasmonic acid CoA <-> CoA + 3-Oxo-OPC4-CoA in the cytosol. rxn07689 (EC 2.3.1.9, 2.3.1.16), encoded by HFBJIN_02335 or HFBJIN_18645.
- Acetyl-CoA + (4Z,7Z,10Z,13Z,16Z,19Z)-Docosahexaenoyl-CoA <-> CoA + (6Z,9Z,12Z,15Z,18Z,21Z)-3-Oxotetracosahexa-6,9,12,15,18,21-enoyl-CoA in the cytosol. rxn07727 (EC 2.3.1.9, 2.3.1.16), encoded by HFBJIN_02335 or HFBJIN_18645.
- Acetyl-CoA + (4Z,7Z,10Z,13Z,16Z)-Docosapentaenoyl-CoA <-> CoA + (6Z,9Z,12Z,15Z,18Z)-3-Oxotetracosapenta-6,9,12,15,18-enoyl-CoA in the cytosol. rxn07743 (EC 2.3.1.9, 2.3.1.16), encoded by HFBJIN_02335 or HFBJIN_18645.
- CoA + 7-Methyl-3-oxo-6-octenoyl-CoA <-> Acetyl-CoA + 5-Methylhex-4-enoyl-CoA in the cytosol. 7-methyl-3-oxo-6-octenoyl-CoA:acetyl-CoA C-acyltransferase (EC 2.3.1.9, 2.3.1.16), encoded by HFBJIN_02335 or HFBJIN_18645.
- CoA + 5-Methyl-3-oxo-4-hexenoyl-CoA <-> H+ + Acetyl-CoA + Dimethylacryloyl-CoA in the cytosol. 3-methylcrotonyl-CoA:acetyl-CoA C-acyltransferase (EC 2.3.1.9, 2.3.1.16), encoded by HFBJIN_02335 or HFBJIN_18645.
- Propionate + Lactoyl-CoA <-> H+ + L-Lactate + Propionyl-CoA in the cytosol. lactoyl-CoA:propanoate CoA-transferase (EC 2.8.3.1), encoded by HFBJIN_10585 or HFBJIN_17070 or HFBJIN_17395 or HFBJIN_19550 or HFBJIN_23095.
- (S)-3-Hydroxybutyryl-CoA <-> H2O + Crotonyl-CoA in the cytosol. (S)-3-Hydroxybutanoyl-CoA hydro-lyase (EC 4.2.1.55), encoded by HFBJIN_01720 or HFBJIN_10555 or HFBJIN_23100.
- (R)-3-Hydroxybutanoyl-CoA <-> H2O + Crotonyl-CoA in the cytosol. (3R)-3-Hydroxybutanoyl-CoA hydro-lyase (EC 4.2.1.55), encoded by HFBJIN_01720 or HFBJIN_10555 or HFBJIN_23100.
- H2O + H+ + Crotonyl-CoA <-> 3-Hydroxybutanoyl-CoA in the cytosol. rxn03874 (EC 4.2.1.55), encoded by HFBJIN_01720 or HFBJIN_10555 or HFBJIN_23100.
- H+ + NADH + Tiglyl-CoA -> NAD + 2-Methylbutyryl-CoA in the cytosol. 2-methyl-branched-chain-acyl-CoA:NAD+ 2-oxidoreductase (EC 1.3.8.5, 1.3.1.52), encoded by HFBJIN_01725 or HFBJIN_10560 or HFBJIN_14920 or HFBJIN_23090 or HFBJIN_26130.
- CoA + 3alpha,7alpha-Dihydroxy-5beta-24-oxocholestanoyl-CoA -> Propionyl-CoA + Chenodeoxyglycocholoyl-CoA in the cytosol. acetyl-CoA C-acyltransferase, putative / 3-ketoacyl-CoA thiolase, putative (EC 2.3.1.9, 2.3.1.16), encoded by HFBJIN_02335 or HFBJIN_18645.
- CoA + 3-Oxostearoyl-CoA -> H+ + Acetyl-CoA + Palmitoyl-CoA in the cytosol. 3-ketoacyl-CoA thiolase (EC 2.3.1.9, 2.3.1.16), encoded by HFBJIN_02335 or HFBJIN_18645.

Genes: HFBJIN_02335, HFBJIN_18645, HFBJIN_10585, HFBJIN_17070, HFBJIN_17395, HFBJIN_19550, HFBJIN_23095, HFBJIN_01720, HFBJIN_10555, HFBJIN_23100, HFBJIN_01725, HFBJIN_10560, HFBJIN_14920, HFBJIN_23090, HFBJIN_26130, HFBJIN_17195